One subsystem of SRR9220104.asm1 (Gibbons-Lab/2021_microbiome_course_data), a genome-scale metabolic model of an organism or community that the file does not name: 3 reactions and 1 gene.
The model file names no subsystems; reactions are grouped by the subsystem or pathway that their identifiers have in BiGG, VMH, KEGG or MetaCyc, so a group may be only a fragment of its pathway.

1. 2 aminoethylphosphonate pyruvate transaminase
   2-Aminoethylphosphonate + Pyruvate <-> L-Alanine + Phosphonoacetaldehyde + H+  (cytosol)

2. Phosphonoaldehyde dehydrogenase   NADH
   NADH + O2 + Phosphonoacetaldehyde <-> H2O + NAD+ + Phosphonoacetate  (cytosol)

3. Phosphonoacetate hydrolase
   H2O + Phosphonoacetate -> Acetate + Phosphate  (cytosol)
   Genes: k141_751_197

Subsystem: Phosphonate and phosphinate metabolism